Cardiolipin Biosynthesis CL(a-15:0/16:0/a-17:0/24:0) (SMP0235014)

Organism: Homo sapiens
Category: Metabolite Pathway / Metabolic

Summary
Cardiolipin (CL) is an important component of the inner mitochondrial membrane where it constitutes about 20% of the total lipid composition. It is essential for the optimal function of numerous enzymes that are involved in mitochondrial energy metabolism (Wikipedia). Cardiolipin biosynthesis occurs mainly in the mitochondria, but there also exists an alternative synthesis route for CDP-diacylglycerol that takes place in the endoplasmic reticulum. This second route may supplement this pathway. All membrane-localized enzymes are coloured dark green in the image. First, dihydroxyacetone phosphate (or glycerone phosphate) from glycolysis is used by the cytosolic enzyme glycerol-3-phosphate dehydrogenase [NAD(+)] to synthesize sn-glycerol 3-phosphate. Second, the mitochondrial outer membrane enzyme glycerol-3-phosphate acyltransferase esterifies an acyl-group to the sn-1 position of sn-glycerol 3-phosphate to form 1-acyl-sn-glycerol 3-phosphate (lysophosphatidic acid or LPA). Third, the enzyme 1-acyl-sn-glycerol-3-phosphate acyltransferase converts LPA into phosphatidic acid (PA or 1,2-diacyl-sn-glycerol 3-phosphate) by esterifying an acyl-group to the sn-2 position of the glycerol backbone. PA is then transferred to the inner mitochondrial membrane to continue cardiolipin synthesis. Fourth, magnesium-dependent phosphatidate cytidylyltransferase catalyzes the conversion of PA into CDP-diacylglycerol. Fifth, CDP-diacylglycerol--glycerol-3-phosphate 3-phosphatidyltransferase synthesizes phosphatidylglycerophosphate (PGP). Sixth, phosphatidylglycerophosphatase and protein-tyrosine phosphatase dephosphorylates PGP to form phosphatidylglycerol (PG). Last, cardiolipin synthase catalyzes the synthesis of cardiolipin by transferring a phosphatidyl group from a second CDP-diacylglycerol to PG. It requires a divalent metal cation cofactor.

Reactions among these elements
1. Dihydroxyacetone phosphate + NADH => Glycerol 3-phosphate + NAD; catalyst: Glycerol-3-phosphate dehydrogenase [NAD(+)], cytoplasmic (GPD1)

Proteins
Glycerol-3-phosphate dehydrogenase [NAD(+)], cytoplasmic (GPD1, P21695); 1-Acyl-sn-glycerol-3-phosphate acyltransferase epsilon (AGPAT5, Q9NUQ2); Phosphatidate cytidylyltransferase 2 (CDS2, O95674); CDP-diacylglycerol--glycerol-3-phosphate 3-phosphatidyltransferase, mitochondrial (PGS1, Q32NB8); Phosphatidylglycerophosphatase and protein-tyrosine phosphatase 1 (PTPMT1, Q8WUK0); Cardiolipin synthase (CRLS1, Q9UJA2); Glycerol-3-phosphate acyltransferase

Genes in the diagram
GPAM

Metabolites
Anteisopentadecanoyl-CoA; Coenzyme A; Cytidine monophosphate; Cytidine triphosphate; Dihydroxyacetone phosphate; Glycerol 3-phosphate; Hydrogen Ion; NAD; NADH; PG(16:0/16:0); Phosphate; Pyrophosphate; Water

References
PMID 16678169, PMID 21173190, PMID 22409430, PMID 16460752, PMID 24549054, PMID 7772607, PMID 14702039, PMID 17974005